Pyrimidine metabolism in Klebsiella aerogenes
Subsystem of Enterobacter_aerogenes (ChildrenGutMicrobialGEMs), a genome-scale metabolic model of Klebsiella aerogenes. It holds 63 reactions and 42 genes.

reaction | equation | compartment | EC | gene rule | PMID
rxn02762: 2',3'-Cyclic CMP 3'-nucleotidohydrolase | H2O + 2',3'-Cyclic CMP → 3'-CMP | cytosol | 3.1.4.16 | kb|g.55.peg.752 | -
rxn00717: Cytosine aminohydrolase | H+ + H2O + Cytosine → NH3 + Uracil | cytosol | 3.5.4.1 | kb|g.55.peg.29 | -
rxn00711: UMP:pyrophosphate phosphoribosyltransferase | Uracil + PRPP → PPi + UMP | cytosol | 2.4.2.9 | kb|g.55.peg.168 | -
rxn01674: dCTP:uridine 5'-phosphotransferase | Uridine + dCTP ⇌ UMP + dCDP | cytosol | 2.7.1.48 | kb|g.55.peg.4555 | -
rxn01370: dGTP:uridine 5'-phosphotransferase | Uridine + dGTP ⇌ UMP + dGDP | cytosol | 2.7.1.48 | kb|g.55.peg.4555 | -
rxn01516: dTTP:uridine 5'-phosphotransferase | Uridine + TTP ⇌ UMP + dTDP | cytosol | 2.7.1.48 | kb|g.55.peg.4555 | -
rxn00708: Uridine 5'-monophosphate phosphohydrolase | UMP + H2O → H+ + Uridine + Phosphate | cytosol | 3.1.3.5 | kb|g.55.peg.1061 or kb|g.55.peg.1191 | -
rxn00715: ITP:uridine 5'-phosphotransferase | Uridine + ITP ⇌ UMP + IDP | cytosol | 2.7.1.48 | kb|g.55.peg.4555 | -
rxn00707: ITP:cytidine 5'-phosphotransferase | Cytidine + ITP ⇌ CMP + IDP | cytosol | 2.7.1.48 | kb|g.55.peg.2873 | -
rxn00712: UTP:uridine 5'-phosphotransferase | Uridine + UTP ⇌ UMP + UDP | cytosol | 2.7.1.48 | kb|g.55.peg.4555 | -
rxn01679: dUTP:uridine 5'-phosphotransferase | Uridine + dUTP ⇌ UMP + dUDP | cytosol | 2.7.1.48 | kb|g.55.peg.4555 | -
rxn01129: dATP:uridine 5'-phosphotransferase | Uridine + dATP ⇌ UMP + dADP | cytosol | 2.7.1.48 | kb|g.55.peg.4555 | -
rxn00709: ATP:uridine 5'-phosphotransferase | ATP + Uridine ⇌ ADP + UMP | cytosol | 2.7.1.48 | kb|g.55.peg.4555 | -
rxn00713: GTP:uridine 5'-phosphotransferase | Uridine + GTP ⇌ UMP + GDP | cytosol | 2.7.1.48 | kb|g.55.peg.4555 | -
rxn00119: ATP:nucleoside-phosphate phosphotransferase | ATP + UMP → ADP + UDP | cytosol | 2.7.4.- | unknown gene | -
rxn01128: dATP:cytidine 5'-phosphotransferase | Cytidine + dATP ⇌ CMP + dADP | cytosol | 2.7.1.48 | kb|g.55.peg.4555 | -
rxn01706: dUTP:cytidine 5'-phosphotransferase | Cytidine + dUTP ⇌ CMP + dUDP | cytosol | 2.7.1.48 | kb|g.55.peg.4555 | -
rxn01678: ATP:nucleoside-diphosphate phosphatransferase | ATP + dUDP ⇌ ADP + dUTP | cytosol | 2.7.4.6 | kb|g.55.peg.970 | -
rxn01519: dUTP nucleotidohydrolase | H2O + dUTP → PPi + dUMP | cytosol | 3.6.1.19 | kb|g.55.peg.13 | -
rxn01518: ATP:deoxyuridine 5'-phosphotransferase | ATP + Deoxyuridine ⇌ ADP + dUMP | cytosol | 2.7.1.21 | kb|g.55.peg.2378 | -
rxn01520: 5,10-Methylenetetrahydrofolate:dUMP C-methyltransferase | dUMP + 5-10-Methylenetetrahydrofolate → dTMP + Dihydrofolate | cytosol | 2.1.1.45 | kb|g.55.peg.3218 | -
rxn01143: ATP:thymidine 5'-phosphotransferase | ATP + Thymidine ⇌ ADP + dTMP | cytosol | 2.7.1.21 | kb|g.55.peg.2378 | -
rxn01513: ATP:dTMP phosphotransferase | ATP + dTMP ⇌ ADP + dTDP | cytosol | 2.7.4.12 | kb|g.55.peg.2180 | -
rxn01515: dTTP:cytidine 5'-phosphotransferase | TTP + Cytidine ⇌ CMP + dTDP | cytosol | 2.7.1.48 | kb|g.55.peg.4555 | -
rxn01512: ATP:nucleoside-diphosphate phosphatransferase | ATP + dTDP ⇌ ADP + TTP | cytosol | 2.7.4.6 | kb|g.55.peg.970 | -
rxn01145: Thymidylate 5'-phosphohydrolase | H2O + dTMP → H+ + Phosphate + Thymidine | cytosol | 3.1.3.35 | kb|g.55.peg.1061 or kb|g.55.peg.1191 | -
rxn01146: Thymidine:orthophosphate deoxyribosyltransferase | H+ + Phosphate + Thymidine ⇌ deoxyribose-1-phosphate + Thymine | cytosol | 2.4.2.4 | kb|g.55.peg.1468 | -
rxn01799: deoxyuridine:orthophosphate 2-deoxy-D-ribosyltransferase | H+ + Phosphate + Deoxyuridine ⇌ deoxyribose-1-phosphate + Uracil | cytosol | 2.4.2.1 | kb|g.55.peg.1806 | -
rxn00776: Uracil hydro-lyase (adding D-ribose 5-phosphate) | ribose-5-phosphate + Uracil → H2O + Pseudouridine 5'-phosphate | cytosol | 4.2.1.70 | ((kb|g.55.peg.4715) and (kb|g.55.peg.4637)) or ((kb|g.55.peg.4902) and (kb|g.55.peg.2318) and (kb|g.55.peg.1933) and (kb|g.55.peg.3642) and (kb|g.55.peg.2745)) | -
rxn01366: Uridine:orthophosphate ribosyltransferase | H+ + Uridine + Phosphate ⇌ Uracil + Ribose 1-phosphate | cytosol | 2.4.2.2 | kb|g.55.peg.27 | -
rxn01521: 5'-nucleotidase (dUMP) | H2O + dUMP → H+ + Phosphate + Deoxyuridine | cytosol | 3.1.3.5 | ((kb|g.55.peg.1061 or kb|g.55.peg.1191)) or ((kb|g.55.peg.2855)) | -
rxn01510: dGTP:cytidine 5'-phosphotransferase | Cytidine + dGTP ⇌ CMP + dGDP | cytosol | 2.7.1.48 | kb|g.55.peg.4555 | -
rxn01673: ATP:nucleoside-diphosphate phosphatransferase | ATP + dCDP ⇌ ADP + dCTP | cytosol | 2.7.4.6 | kb|g.55.peg.970 | -
rxn01672: dCTP aminohydrolase | H+ + dCTP + H2O → dUTP + NH3 | cytosol | 3.5.4.13 | kb|g.55.peg.4598 | -
rxn01705: dCTP:cytidine 5'-phosphotransferase | dCTP + Cytidine ⇌ CMP + dCDP | cytosol | 2.7.1.48 | kb|g.55.peg.4555 | -
rxn01219: ATP:CMP phosphotransferase | ATP + dCMP ⇌ ADP + dCDP | cytosol | 2.7.4.14 | kb|g.55.peg.2873 | -
rxn00117: ATP:nucleoside-diphosphate phosphatransferase | ATP + UDP ⇌ ADP + UTP | cytosol | 2.7.4.6 | kb|g.55.peg.970 | -
rxn00410: UTP:ammonia ligase(ADP-forming) | ATP + NH3 + UTP ⇌ 2 H+ + ADP + Phosphate + CTP | cytosol | 6.3.4.2 | kb|g.55.peg.3479 or kb|g.55.peg.3810 | -
rxn00409: ATP:nucleoside-diphosphate phosphatransferase | ATP + CDP ⇌ ADP + CTP | cytosol | 2.7.4.6 | kb|g.55.peg.970 | -
rxn05235: Ribonucleotide reductase: CTP | CTP + trdrd → dCTP + H2O + trdox | cytosol | 1.17.4.2 | kb|g.55.peg.1437 | -
rxn05289: TRDR | H+ + NADPH + trdox ⇌ NADP + trdrd | cytosol | 1.6.4.5 | kb|g.55.peg.2682 | -
rxn05236: Ribonucleotide reductase: UTP | trdrd + UTP → H2O + dUTP + trdox | cytosol | 1.17.4.2 | kb|g.55.peg.1437 | -
rxn06076: 2'-Deoxycytidine diphosphate:oxidized-thioredoxin 2'-oxidoreductase | trdrd + CDP → dCDP + H2O + trdox | cytosol | 1.17.4.1 | ((kb|g.55.peg.4001)) or ((kb|g.55.peg.4055)) or ((kb|g.55.peg.1019) and (kb|g.55.peg.1798) and (kb|g.55.peg.1230)) | -
rxn06075: 2'-Deoxyuridine 5'-diphosphate:oxidized-thioredoxin | trdrd + UDP → H2O + dUDP + trdox | cytosol | 1.17.4.1 | ((kb|g.55.peg.4001)) or ((kb|g.55.peg.4055)) or ((kb|g.55.peg.1019) and (kb|g.55.peg.1798) and (kb|g.55.peg.1230)) | -
rxn00407: CTP aminohydrolase | H+ + H2O + CTP → NH3 + UTP | cytosol | 3.5.4.13 | kb|g.55.peg.4598 | -
rxn00368: UTP:cytidine 5'-phosphotransferase | Cytidine + UTP ⇌ CMP + UDP | cytosol | 2.7.1.48 | kb|g.55.peg.4555 | -
rxn00412: UTP:ammonia ligase(ADP-forming) | ATP + H2O + L-Glutamine + UTP → 2 H+ + ADP + Phosphate + L-Glutamate + CTP | cytosol | 6.3.4.2 | kb|g.55.peg.3479 or kb|g.55.peg.3810 | -
rxn01360: (S)-Dihydroorotate:oxygen oxidoreductase | O2 + S-Dihydroorotate → H2O2 + Orotate | cytosol | 1.3.3.1 | kb|g.55.peg.2409 | -
rxn01362: Orotidine-5'-phosphate:pyrophosphate phosphoribosyltransferase | PRPP + Orotate → PPi + Orotidylic acid | cytosol | 2.4.2.10 | kb|g.55.peg.943 | -
rxn00710: Orotidine-5'-phosphate carboxy-lyase | H+ + Orotidylic acid → UMP + CO2 | cytosol | 4.1.1.23 | kb|g.55.peg.3159 | -
rxn00363: Cytidine-5'-monophosphate phosphohydrolase | CMP + H2O → H+ + Phosphate + Cytidine | cytosol | 3.1.3.5 | kb|g.55.peg.1061 or kb|g.55.peg.1191 | -
rxn00369: GTP:cytidine 5'-phosphotransferase | Cytidine + GTP ⇌ CMP + GDP | cytosol | 2.7.1.- | kb|g.55.peg.4555 | -
rxn01368: Cytidine aminohydrolase | H+ + H2O + Cytidine → Uridine + NH3 | cytosol | 3.5.4.5 | kb|g.55.peg.4712 | -
rxn00365: ATP:cytidine 5'-phosphotransferase | ATP + Cytidine ⇌ ADP + CMP | cytosol | 2.7.1.- | kb|g.55.peg.4555 | -
rxn00364: ATP:CMP phosphotransferase | ATP + CMP ⇌ ADP + CDP | cytosol | 2.7.4.14 | kb|g.55.peg.2873 | -
rxn02522: 2',3'-Cyclic UMP 3'-nucleotidohydrolase | H2O + 2',3'-Cyclic UMP → 3'-UMP | cytosol | 3.1.4.16 | kb|g.55.peg.752 | -
rxn01025: 5-Methylcytosine aminohydrolase | H+ + H2O + 5-Methylcytosine → NH3 + Thymine | cytosol | 3.5.4.1 | kb|g.55.peg.29 | -
rxn01218: 2'-Deoxycytidine 5'-monophosphate phosphohydrolase | H2O + dCMP → H+ + Phosphate + Deoxycytidine | cytosol | 3.1.3.- | kb|g.55.peg.1061 or kb|g.55.peg.1191 | -
rxn01800: Deoxycytidine aminohydrolase | H+ + H2O + Deoxycytidine → NH3 + Deoxyuridine | cytosol | 3.5.4.14 | kb|g.55.peg.4712 | -
rxn01465: (S)-Dihydroorotate amidohydrolase | H2O + S-Dihydroorotate ⇌ H+ + N-Carbamoyl-L-aspartate | cytosol | 3.5.2.3 | kb|g.55.peg.2064 | -
rxn00212: UDPglucose pyrophosphohydrolase | H2O + UDP-glucose → UMP + Glucose-1-phosphate | cytosol | 3.6.1.45 | kb|g.55.peg.1061 | -
rxn00414: Carbon-dioxide:L-glutamine amido-ligase (ADP-forming, | 2 ATP + H2O + L-Glutamine + H2CO3 → H+ + 2 ADP + Phosphate + L-Glutamate + Carbamoylphosphate | cytosol | 6.3.5.5 | (kb|g.55.peg.1779) and (kb|g.55.peg.1255) | -
rxn01018: Carbamoyl-phosphate:L-aspartate carbamoyltransferase | L-Aspartate + Carbamoylphosphate → 2 H+ + Phosphate + N-Carbamoyl-L-aspartate | cytosol | 2.1.3.2 | ((kb|g.55.peg.1682)) or ((kb|g.55.peg.1433)) | -